Integrated stress response (ISR) signaling pathway - Lacinutrix sp. 5H-3-7-4
KEGG pathway lan04156
Organism: Lacinutrix sp. 5H-3-7-4 (Prokaryotes > Bacteria > Bacteroidota > Lacinutrix)
Genes are placed on KEGG's reference pathway by orthology. The organism may not use every step.
Only part of this genome's gene assignments is listed here.
Class: Cellular Processes > Cell growth and death

Genes
Lacal_1531: 60 kDa chaperonin [K04077; EC 5.6.1.7]
